Acylglycerides metabolism in Homo sapiens
Subsystem of Generic genome-scale metabolic model of Homo sapiens (QuantitativeBiology/ai-hackathon-humangem), a genome-scale metabolic model of Homo sapiens. It holds 20 reactions and 37 genes.

reaction | equation | compartment | EC | gene rule | PMID
MAR00001: lipoprotein lipase (chylomicron) | chylomicron => chylomicron remnant + 77243 TAG-chylomicron pool | extracellular | 3.1.1.34, 3.1.1.23 | MGLL or ABHD12 or SDC1 or ABHD6 or LPL or GPIHBP1 | 3942763, 1279089, 5057882, 8728311, 16200213
MAR00002: triacylglycerol acylhydrolase | H2O + TAG-chylomicron pool => 1,2-diacylglycerol-chylomicron pool + fatty acid-chylomicron pool | extracellular | 3.1.1.34 | LPL | -
MAR00003: 1,2-diacyl-sn-glycerol acylhydrolase | 1,2-diacylglycerol-chylomicron pool + H2O => 1-acylglycerol-chylomicron pool + fatty acid-chylomicron pool | extracellular | 3.1.1.3 | PNPLA4 or LIPE or PNPLA3 or LIPG or AADAC or DAGLA or DAGLB or LIPC or CEL or PNLIP or PNPLA2 or LIPF or PNLIPRP1 or PNLIPRP3 or PNLIPRP2 | 11040182, 1379598, 11812220, 15224187
MAR00005: 1-acylglycerol acylhydrolase | 1-acylglycerol-chylomicron pool + H2O => fatty acid-chylomicron pool + glycerol | cytosol | 3.1.1.23 | MGLL or ABHD12 or ABHD6 | 2318975, 15272052, 8526865, 889853, 9341166
MAR00668: 1,2-diacyl-sn-glycerol acylhydrolase | 1,2-diacylglycerol-LD-PI pool + H2O => 1-acylglycerol-LD-PI pool + H+ + fatty acid pool | cytosol | 3.1.1.3 | PNPLA4 or LIPE or PNPLA3 or LIPG or AADAC or DAGLA or DAGLB or LIPC or CEL or PNLIP or PNPLA2 or LIPF or PNLIPRP1 or PNLIPRP3 or PNLIPRP2 | 11812220, 15224187
MAR00683: 1-acylglycerol acylhydrolase | 1-acylglycerol-LD-PI pool + H2O => glycerol + H+ + fatty acid pool | cytosol | 3.1.1.23 | MGLL or ABHD12 or ABHD6 | 15272052, 8526865, 889853, 9341166
MAR00669: 1,2-diacyl-sn-glycerol acylhydrolase | 1,2-diacylglycerol-LD-PC pool + H2O => 1-acylglycerol-LD-PC pool + H+ + fatty acid pool | cytosol | 3.1.1.3 | PNPLA4 or LIPE or PNPLA3 or LIPG or AADAC or DAGLA or DAGLB or LIPC or CEL or PNLIP or PNPLA2 or LIPF or PNLIPRP1 or PNLIPRP3 or PNLIPRP2 | 11812220, 15224187
MAR00680: 1-acylglycerol acylhydrolase | 1-acylglycerol-LD-PC pool + H2O => glycerol + H+ + fatty acid pool | cytosol | 3.1.1.23 | MGLL or ABHD12 or ABHD6 | 15272052, 8526865, 889853, 9341166
MAR00670: 1,2-diacyl-sn-glycerol acylhydrolase | 1,2-diacylglycerol-LD-PE pool + H2O => 1-acylglycerol-LD-PE pool + H+ + fatty acid pool | cytosol | 3.1.1.3 | PNPLA4 or LIPE or PNPLA3 or LIPG or AADAC or DAGLA or DAGLB or LIPC or CEL or PNLIP or PNPLA2 or LIPF or PNLIPRP1 or PNLIPRP3 or PNLIPRP2 | 11812220, 15224187
MAR00681: 1-acylglycerol acylhydrolase | 1-acylglycerol-LD-PE pool + H2O => glycerol + H+ + fatty acid pool | cytosol | 3.1.1.23 | MGLL or ABHD12 or ABHD6 | 15272052, 8526865, 889853, 9341166
MAR00671: 1,2-diacyl-sn-glycerol acylhydrolase | 1,2-diacylglycerol-LD-PS pool + H2O => 1-acylglycerol-LD-PS pool + H+ + fatty acid pool | cytosol | 3.1.1.3 | PNPLA4 or LIPE or PNPLA3 or LIPG or AADAC or DAGLA or DAGLB or LIPC or CEL or PNLIP or PNPLA2 or LIPF or PNLIPRP1 or PNLIPRP3 or PNLIPRP2 | 11812220, 15224187
MAR00682: 1-acylglycerol acylhydrolase | 1-acylglycerol-LD-PS pool + H2O => glycerol + H+ + fatty acid pool | cytosol | 3.1.1.23 | MGLL or ABHD12 or ABHD6 | 15272052, 8526865, 889853, 9341166
MAR00672: 1,2-diacyl-sn-glycerol acylhydrolase | 1,2-diacylglycerol-LD-SM pool + H2O => 1-acylglycerol-LD-SM pool + H+ + fatty acid pool | cytosol | 3.1.1.3 | PNPLA4 or LIPE or PNPLA3 or LIPG or AADAC or DAGLA or DAGLB or LIPC or CEL or PNLIP or PNPLA2 or LIPF or PNLIPRP1 or PNLIPRP3 or PNLIPRP2 | 11812220, 15224187
MAR00684: 1-acylglycerol acylhydrolase | 1-acylglycerol-LD-SM pool + H2O => glycerol + H+ + fatty acid pool | cytosol | 3.1.1.23 | MGLL or ABHD12 or ABHD6 | 15272052, 8526865, 889853, 9341166
MAR07588: Acyl-CoA:glycerone-phosphate O-acyltransferase | DHAP + acyl-CoA pool => acylglycerone-phosphate + CoA | cytosol | 2.3.1.42 | GNPAT | -
MAR00604: ATP:1,2-diacylglycerol 3-phosphotransferase | 1,2-diacylglycerol-LD-TAG pool + ATP => ADP + H+ + phosphatidate-LD-TAG pool | cytosol | 2.7.1.107 | DGKG or DGKA or DGKD or DGKH or DGKB or DGKQ or DGKZ or DGKE or DGKI or DGKK | -
MAR00605: acyl-CoA:1,2-diacyl-sn-glycerol O-acyltransferase | 1,2-diacylglycerol-LD-TAG pool + acyl-CoA pool => CoA + TAG-LD pool | cytosol | 2.3.1.20, 2.3.1.22 | DGAT2 or MOGAT3 or MOGAT1 or MOGAT2 or DGAT1 | 9789033
MAR00665: triacylglycerol acylhydrolase | H2O + TAG-LD pool => 1,2-diacylglycerol-LD-TAG pool + H+ + fatty acid pool | cytosol | 3.1.1.3 | PNPLA4 or LIPE or PNPLA3 or LIPG or AADAC or DAGLA or DAGLB or LIPC or CEL or PNLIP or PNPLA2 or LIPF or PNLIPRP1 or PNLIPRP3 or PNLIPRP2 | 11812220, 15224187
MAR00667: 1,2-diacyl-sn-glycerol acylhydrolase | 1,2-diacylglycerol-LD-TAG pool + H2O => 1-acylglycerol-LD-TG1 pool + H+ + fatty acid pool | cytosol | 3.1.1.3 | PNPLA4 or LIPE or PNPLA3 or LIPG or AADAC or DAGLA or DAGLB or LIPC or CEL or PNLIP or PNPLA2 or LIPF or PNLIPRP1 or PNLIPRP3 or PNLIPRP2 | 11812220, 15224187
MAR00679: 1-acylglycerol acylhydrolase | 1-acylglycerol-LD-TG1 pool + H2O => glycerol + H+ + fatty acid pool | cytosol | 3.1.1.23 | MGLL or ABHD12 or ABHD6 | 15272052, 8526865, 889853, 9341166

Genes: MGLL, ABHD12, SDC1, ABHD6, LPL, GPIHBP1, PNPLA4, LIPE, PNPLA3, LIPG, AADAC, DAGLA, DAGLB, LIPC, CEL, PNLIP, PNPLA2, LIPF, PNLIPRP1, PNLIPRP3, PNLIPRP2, DGKG, DGKA, DGKD, DGKH, DGKB, DGKQ, DGKZ, DGKE, DGKI, DGKK, DGAT2, MOGAT3, MOGAT1, MOGAT2, DGAT1, GNPAT